creinhardtii (AuReMe/aureme_docker): Glyoxylate metabolism
Organism: Chlamydomonas reinhardtii
21 reactions and 36 genes.

1. 2-hydroxy-3-oxopropionate reductase (HOXPRm), EC 1.1.1, 1.1.1.60
   (R)-Glycerate + Nicotinamide adenine dinucleotide <=> 2-Hydroxy-3-oxopropanoate + H+ + Nicotinamide adenine dinucleotide - reduced  (mitochondria)
   Genes: Cre11.g467617.t1.1

2. ATP citrate synthase (ATPCS)
   ATP + Citrate + Coenzyme A => Acetyl-CoA + ADP + Oxaloacetate + Phosphate  (cytosol)
   Genes: Cre02.g088600.t1.2 and Cre05.g241850.t1.2

3. Arylformamidase (FKYNH), EC 3.5.1.9
   L-Formylkynurenine + H2O => Formate + L-Kynurenine + H+  (cytosol)
   Genes: Cre02.g119050.t1.1 or Cre02.g119100.t1.2

4. Formate--tetrahydrofolate ligase (FTHFL)
   ATP + Formate + 5,6,7,8-Tetrahydrofolate => 10-Formyltetrahydrofolate + ADP + Phosphate  (cytosol)
   Genes: Cre13.g566000.t1.2

5. Formyltetrahydrofolate deformylase (FTHDF)
   10-Formyltetrahydrofolate + H2O => Formate + H+ + 5,6,7,8-Tetrahydrofolate  (cytosol)
   Genes: Cre10.g430450.t1.2

6. Formamidase, glyoxysomal (ForAMDx)
   Formamide + H2O => Formate + Ammonium  (glyoxysome)
   Genes: Cre16.g691750.t1.2

7. Glycerate dehydrogenase (GLYCLTD)
   Glyoxylate + H+ + Nicotinamide adenine dinucleotide - reduced => Glycolate + Nicotinamide adenine dinucleotide  (cytosol)
   Genes: Cre06.g295450.t1.2 or Cre01.g019100.t1.2 or Cre06.g278148.t1.1

8. Glycerate dehydrogenase (GLYDH)
   H+ + Hydroxypyruvate + Nicotinamide adenine dinucleotide - reduced => (R)-Glycerate + Nicotinamide adenine dinucleotide  (cytosol)
   Genes: Cre06.g295450.t1.2 or Cre01.g019100.t1.2 or Cre06.g278148.t1.1

9. Glycerate kinase (GLYCK), EC 2.7.1.31
   ATP + (R)-Glycerate => 3-Phospho-D-glycerate + ADP + H+  (cytosol)
   Genes: Cre12.g542300.t1.2

10. Isocitrate lyase (ICL), EC 4.1.3.1
   Isocitrate => Glyoxylate + Succinate  (mitochondria)
   Genes: Cre03.g200250.t1.2 or Cre06.g282800.t1.2

11. malate synthase, mitochondrial (MALSm), EC 2.3.3.9
   Acetyl-CoA + Glyoxylate + H2O => Coenzyme A + H+ + L-Malate  (mitochondria)
   Genes: Cre03.g144807.t1.1

12. Methenyltetrahydrofolate cyclohydrolase (MTHFCx), EC 1.5.1.15, 3.5.4.9
   10-Formyltetrahydrofolate + H+ => H2O + 5,10-Methenyltetrahydrofolate  (glyoxysome)
   Genes: Cre03.g162650.t1.2 or Cre03.g182450.t1.2 or Cre17.g698450.t1.2

13. Phosphoglycolate phosphatase, glyoxysomal (PGLYCPx), EC 3.1.3.18
   2-Phosphoglycolate + H2O => Glycolate + Phosphate  (glyoxysome)
   Genes: Cre03.g168700.t1.2

14. (S)-2-hydroxy-acid oxidase (HDAO10x)
   Glycolate + O2 => Glyoxylate + Hydrogen peroxide  (glyoxysome)
   Genes: Cre03.g171300.t1.2

15. malate synthase, glyoxysomal (MALSx)
   Acetyl-CoA + Glyoxylate + H2O => Coenzyme A + H+ + L-Malate  (glyoxysome)
   Genes: Cre03.g144807.t1.1

16. Ribulose-bisphosphate carboxylase (RBCh), EC 1.13.11, 4.1.1.39
   O2 + D-Ribulose 1,5-bisphosphate => 2-Phosphoglycolate + 3-Phospho-D-glycerate + 2 H+  (chloroplast)
   Genes: rbcL and (Cre02.g120100.t1.2 or Cre02.g120150.t1.2)

17. acetyl-CoA synthetase (ACS), EC 6.2.1.1
   Acetate + ATP + Coenzyme A => Acetyl-CoA + AMP + Diphosphate  (cytosol)
   Genes: Cre01.g071662.t1.1

18. malate synthase, chloroplast (MALSh), EC 2.3.3.9
   Acetyl-CoA + Glyoxylate + H2O => Coenzyme A + H+ + L-Malate  (chloroplast)
   Genes: Cre03.g144807.t1.1

19. (FeFe)-hydrogenase, chloroplast (HYDAh), EC 1.12.7.2, 1.12.99.-
   2 Reduced ferredoxin <=> 2 Oxidized ferredoxin + H2 + 2 H+  (chloroplast)
   Genes: (Cre03.g199800.t1.1 or Cre09.g396600.t1.1) and (Cre16.g658400.t1.2 or Cre17.g700950.t1.2 or Cre03.g183850.t1.2 or Cre06.g306350.t1.2 or (Cre07.g334800.t1.2 or Cre07.g334800.t2.1))

20. (FeFe)-hydrogenase, cytoplasm (HYDA), EC 1.12.7.2, 1.12.99.-
   2 Reduced ferredoxin <=> 2 Oxidized ferredoxin + H2 + 2 H+  (cytosol)
   Genes: (Cre03.g199800.t1.1 or Cre09.g396600.t1.1) and (Cre01.g006100.t1.2 or Cre12.g487900.t1.2 or Cre06.g291650.t1.2)

21. (FeFe)-hydrogenase, mitochondria (HYDAm), EC 1.12.7.2, 1.12.99.-
   2 Reduced ferredoxin <=> 2 Oxidized ferredoxin + H2 + 2 H+  (mitochondria)
   Genes: (Cre03.g199800.t1.1 or Cre09.g396600.t1.1) and Cre12.g559950.t1.2

Genes: Cre11.g467617.t1.1, Cre02.g088600.t1.2, Cre05.g241850.t1.2, Cre02.g119050.t1.1, Cre02.g119100.t1.2, Cre16.g691750.t1.2, Cre10.g430450.t1.2, Cre13.g566000.t1.2, Cre12.g542300.t1.2, Cre06.g295450.t1.2, Cre01.g019100.t1.2, Cre06.g278148.t1.1, Cre03.g171300.t1.2, Cre03.g200250.t1.2, Cre06.g282800.t1.2, Cre03.g162650.t1.2, Cre03.g182450.t1.2, Cre17.g698450.t1.2, Cre03.g168700.t1.2, rbcL, Cre02.g120100.t1.2, Cre02.g120150.t1.2, Cre01.g071662.t1.1, Cre03.g144807.t1.1, Cre03.g199800.t1.1, Cre09.g396600.t1.1, Cre16.g658400.t1.2, Cre17.g700950.t1.2, Cre03.g183850.t1.2, Cre06.g306350.t1.2, Cre07.g334800.t1.2, Cre07.g334800.t2.1, Cre01.g006100.t1.2, Cre12.g487900.t1.2, Cre06.g291650.t1.2, Cre12.g559950.t1.2